One subsystem of AGORA2 Salmonella enterica subsp enterica serovar Agona str 27 O 98, a genome-scale metabolic model of Salmonella enterica subsp enterica serovar Agona str 27 O 98, version 2.01: 4 reactions and 8 genes.

- NAD+ + All-trans-Retinol ⇌ H+ + NADH + All-trans-Retinal in the cytosol. Retinol Dehydrogenase (All-Trans) (EC 1.1.1.1, 1.1.1.105), encoded by SA27_RS25910 or WP_000864936.1 or WP_000152567.1 or SA27_RS14325 or SA27_RS20270.
- All-trans-Retinol ⇌ 11-cis-retinol in the cytosol. Retinol Isomerase (11-Cis) (EC 5.2.1.7), encoded by WP_001216339.1.
- Palmitoyl-CoA (n-C16:0CoA) + 11-cis-retinol ⇌ 11-Cis-Retinyl-Palmitate + CoA in the cytosol. Long-Chain-Alcohol O-Fatty-Acyltransferase (EC 2.3.1.75, 2.3.1.76, 2.3.1.135), encoded by WP_000086692.1 or SA27_RS16925.
- Acyl coenzyme A + All-trans-Retinol ⇌ Retinyl Ester + CoA + H+ in the cytosol. Acyl-CoA:retinol O-acyltransferase, encoded by SA27_RS16925 or WP_000086692.1.

Genes: WP_000086692.1, SA27_RS16925, SA27_RS25910, WP_000864936.1, WP_000152567.1, SA27_RS14325, SA27_RS20270, WP_001216339.1

Subsystem: Vitamin A metabolism